ecoli (jotech/gapseq): pyruvate decarboxylation to acetyl CoA
Organism: an organism or community that the file does not name
9 reactions and 15 genes.

1. pyruvate:thiamin diphosphate acetaldehydetransferase (decarboxylating) (rxn00011_c0), EC 2.2.1.6
   H+ + Pyruvate + TPP → CO2 + 2-Hydroxyethyl-ThPP  (cytosol)
   Genes: NP_414620.1 and (NP_415040.1 or NP_415392.1 or NP_416874.1 or NP_418127.1 or YP_025294.2)

2. pyruvate:NAD+ 2-oxidoreductase (CoA-acetylating) (rxn00154_c0), EC 1.2.1.104
   Pyruvate + NAD + CoA → CO2 + NADH + Acetyl-CoA  (cytosol)
   Genes: NP_414656.1

3. acetyl-CoA:enzyme N6-(dihydrolipoyl)lysine S-acetyltransferase (rxn01871_c0), EC 2.3.1.12
   Acetyl-CoA + Dihydrolipoamide ⇌ CoA + S-Acetyldihydrolipoamide  (cytosol)
   Genes: NP_414657.1 or NP_415255.1

4. glycine synthase (rxn00908_c0), EC 1.4.1.27
   NAD + Glycine + Tetrahydrofolate → CO2 + NH3 + NADH + 5-10-Methylenetetrahydrofolate  (cytosol)
   Genes: NP_417379.1

5. Dihydrolipoamide:NAD+ oxidoreductase (rxn01241_c0), EC 1.8.1.4
   NAD + Dihydrolipoamide ⇌ H+ + NADH + Lipoamide  (cytosol)
   Genes: NP_414658.1 or NP_414838.2 or NP_417957.1 or NP_418397.2

6. 2-oxoadipate dehydrogenase complex (rxn01418_c0), EC 1.2.4.2
   H+ + NAD + CoA + 2-Oxoadipate → CO2 + NADH + Glutaryl-CoA  (cytosol)
   Genes: NP_414658.1 or NP_414838.2 or NP_415254.1 or NP_415255.1 or NP_417957.1 or NP_418397.2

7. dihydrolipoylprotein:NAD+ oxidoreductase (rxn06493_c0), EC 1.8.1.4
   NAD + Dihydrolipolprotein ⇌ H+ + NADH + Lipoylprotein  (cytosol)
   Genes: NP_414658.1 or NP_414838.2 or NP_417957.1 or NP_418397.2

8. 2-Oxoglutarate dehydrogenase complex (rxn08094_c0), EC 1.2.4.2
   NAD + 2-Oxoglutarate + CoA → CO2 + NADH + Succinyl-CoA  (cytosol)
   Genes: NP_414658.1 or NP_414838.2 or NP_415254.1 or NP_415255.1 or NP_417957.1 or NP_418397.2

9. enzyme N6-(dihydrolipoyl)lysine:NAD+ oxidoreductase (rxn15694_c0), EC 1.8.1.4
   NAD + Dihydrolipoamide-E ⇌ H+ + NADH + Enzyme N6-(lipoyl)lysine  (cytosol)
   Genes: NP_414658.1 or NP_414838.2 or NP_417957.1 or NP_418397.2

Genes: NP_414620.1, NP_415040.1, NP_415392.1, NP_416874.1, NP_418127.1, YP_025294.2, NP_414656.1, NP_417379.1, NP_414658.1, NP_414838.2, NP_417957.1, NP_418397.2, NP_415254.1, NP_415255.1, NP_414657.1